A KEGG organism pathway
Organism: Hoyosella subflava (Prokaryotes > Bacteria > Actinomycetota > Hoyosella) (part 6 of 9)
Derived from the reference map by orthology, which does not show that the pathway is active here.

[Further reactions]
* (2S)-Ethylmalonyl-CoA <=> (2R)-Ethylmalonyl-CoA (R09979, EC 5.1.99.1). Catalysed by methylmalonyl-CoA/ethylmalonyl-CoA epimerase: AS9A_3239.
* 2-Oxoglutarate <=> L-Glutamate. L-Glutamate + NADP+ + H2O <=> 2-Oxoglutarate + Ammonia + NADPH + H+ (R00248, EC 1.4.1.13, 1.4.1.4). Catalysed by glutamate dehydrogenase (NADP+): AS9A_3611; glutamate synthase (NADPH) large chain: AS9A_0038, AS9A_1460; glutamate synthase (NADPH) small chain: gltB1 (AS9A_0039), AS9A_1461.
* D-Erythrose 4-phosphate + Glycerone phosphate <=> Sedoheptulose 1,7-bisphosphate. Sedoheptulose 1,7-bisphosphate <=> Glycerone phosphate + D-Erythrose 4-phosphate (R01829, EC 4.1.2.13). Catalysed by fructose-bisphosphate aldolase, class II: AS9A_4059.
* 5'-Methylthioadenosine <=> S-Methyl-5-thio-D-ribose 1-phosphate. 5'-Methylthioadenosine + Orthophosphate <=> Adenine + S-Methyl-5-thio-D-ribose 1-phosphate (R01402, EC 2.4.2.28). Catalysed by purine-nucleoside/S-methyl-5'-thioadenosine phosphorylase / adenosine deaminase: AS9A_1331.
* Cobalt-sirohydrochlorin <=> Cobalt-factor III. Cobalt-sirohydrochlorin + S-Adenosyl-L-methionine <=> Cobalt-factor III + S-Adenosyl-L-homocysteine (R05808, EC 2.1.1.151). Catalysed by precorrin-2 C20-methyltransferase / precorrin-3B C17-methyltransferase: AS9A_2035.
* Cobalt-precorrin 4 <=> Cobalt-precorrin 5A. Cobalt-precorrin 4 + S-Adenosyl-L-methionine <=> Cobalt-precorrin 5A + S-Adenosyl-L-homocysteine (R05810, EC 2.1.1.271). Catalysed by precorrin-4/cobalt-precorrin-4 C11-methyltransferase: cobM.
* Cobalt-precorrin 5A <=> Cobalt-precorrin 5B. Cobalt-precorrin 5A + H2O <=> Cobalt-precorrin 5B + Acetaldehyde (R07772, EC 3.7.1.12). Catalysed by cobalt-precorrin 5A hydrolase: AS9A_1612.
* Cobalt-precorrin 6 <=> Cobalt-dihydro-precorrin 6. Cobalt-precorrin 6 + NADH + H+ <=> Cobalt-dihydro-precorrin 6 + NAD+ (R05812, EC 1.3.1.106). Catalysed by precorrin-6A/cobalt-precorrin-6A reductase: cobK.
* Cobalt-dihydro-precorrin 6 <=> Cobalt-precorrin 7. Cobalt-dihydro-precorrin 6 + S-Adenosyl-L-methionine <=> Cobalt-precorrin 7 + S-Adenosyl-L-homocysteine + CO2 (R07774, EC 2.1.1.196). Catalysed by precorrin-6B C5,15-methyltransferase / cobalt-precorrin-6B C5,C15-methyltransferase: cobL.
* Cobalt-precorrin 7 <=> Cobalt-precorrin 8. Cobalt-precorrin 7 + S-Adenosyl-L-methionine <=> Cobalt-precorrin 8 + S-Adenosyl-L-homocysteine (R07775, EC 2.1.1.289). Catalysed by precorrin-6B C5,15-methyltransferase / cobalt-precorrin-6B C5,C15-methyltransferase: cobL.
* Cobalt-precorrin 8 <=> Cobyrinate (R05814, EC 5.4.99.60). Catalysed by precorrin-8X/cobalt-precorrin-8 methylmutase: AS9A_2036.
* Cobyrinate <=> Cob(II)yrinate a,c diamide. Cobyrinate + 2 L-Glutamine + 2 ATP + 2 H2O <=> Cob(II)yrinate a,c diamide + 2 L-Glutamate + 2 ADP + 2 Orthophosphate (R05815, EC 6.3.5.11). Catalysed by cobyrinic acid a,c-diamide synthase: cobB.
* Dolichyl phosphate D-mannose + [Protein]-L-serine <=> (Man)1 (Ser/Thr)1. Dolichyl phosphate D-mannose + [Protein]-L-serine <=> Dolichyl phosphate + G13027 (R07620, EC 2.4.1.109). Catalysed by dolichyl-phosphate-mannose-protein mannosyltransferase: AS9A_3507.
* L-2-Aminoadipate 6-semialdehyde <=> L-2-Aminoadipate (R13037). Catalysed by L-aminoadipate-semialdehyde dehydrogenase: AS9A_2020.
* D-Glycerate <=> 2-Phospho-D-glycerate. D-Glycerate + ATP <=> 2-Phospho-D-glycerate + ADP (R08572, EC 2.7.1.165). Catalysed by glycerate 2-kinase: AS9A_1358.
* 2-Phosphoglycolate <=> Glycolate. 2-Phosphoglycolate + H2O <=> Glycolate + Orthophosphate (R01334, EC 3.1.3.18). Catalysed by phosphoglycolate phosphatase: AS9A_1240.
* Glycolate + Oxygen <=> Glyoxylate + Hydrogen peroxide (R00475, EC 1.1.3.15). Catalysed by glycolate dehydrogenase FAD-linked subunit: AS9A_2150, AS9A_3435.
* 3-Ketoglutaryl-[acp] methyl ester <=> 3-Hydroxyglutaryl-[acp] methyl ester. 3-Ketoglutaryl-[acp] methyl ester + NADPH + H+ <=> 3-Hydroxyglutaryl-[acp] methyl ester + NADP+ (R10116, EC 1.1.1.100). Catalysed by 3-oxoacyl-[acyl-carrier protein] reductase: AS9A_0775, AS9A_0946, AS9A_1723, AS9A_2421, AS9A_4112.
* 3-Ketopimeloyl-[acp] methyl ester <=> 3-Hydroxypimeloyl-[acp] methyl ester. 3-Ketopimeloyl-[acp] methyl ester + NADPH + H+ <=> 3-Hydroxypimeloyl-[acp] methyl ester + NADP+ (R10120, EC 1.1.1.100). Catalysed by 3-oxoacyl-[acyl-carrier protein] reductase: AS9A_0775, AS9A_0946, AS9A_1723, AS9A_2421, AS9A_4112.
* 2-Methoxy-6-all-trans-polyprenyl-1,4-benzoquinol <=> 5-Methoxy-2-methyl-3-(all-trans-polyprenyl)benzene-1,4-diol. S-Adenosyl-L-methionine + 2-Methoxy-6-all-trans-polyprenyl-1,4-benzoquinol <=> S-Adenosyl-L-homocysteine + 5-Methoxy-2-methyl-3-(all-trans-polyprenyl)benzene-1,4-diol (R09737, EC 2.1.1.201). Catalysed by demethylmenaquinone methyltransferase / 2-methoxy-6-polyprenyl-1,4-benzoquinol methylase: ubiE.
* UDP-glucose <=> UDP-glucuronate. UDP-glucose + H2O + 2 NAD+ <=> UDP-glucuronate + 2 NADH + 2 H+ (R00286, EC 1.1.1.22). Catalysed by UDPglucose 6-dehydrogenase: AS9A_4097.
* Xylitol <=> D-Xylulose. Xylitol + NAD+ <=> D-Xylulose + NADH + H+ (R01896, EC 1.1.1.14). Catalysed by L-iditol 2-dehydrogenase: AS9A_4399.
* D-Xylulose <=> D-Xylulose 5-phosphate. ATP + D-Xylulose <=> ADP + D-Xylulose 5-phosphate (R01639, EC 2.7.1.17). Catalysed by xylulokinase: AS9A_4401.
* 4-Methylbenzyl alcohol <=> p-Tolualdehyde. 4-Methylbenzyl alcohol + NAD+ <=> p-Tolualdehyde + NADH + H+ (R05282, EC 1.1.1.90). Catalysed by aryl-alcohol dehydrogenase: adhB (AS9A_4422).
* 2-Methylbenzyl alcohol <=> 2-Methylbenzaldehyde. 2-Methylbenzyl alcohol + NAD+ <=> 2-Methylbenzaldehyde + NADH + H+ (R05348, EC 1.1.1.90). Catalysed by aryl-alcohol dehydrogenase: adhB.
* 3-Methylbenzyl alcohol <=> 3-Methylbenzaldehyde. 3-Methylbenzyl alcohol + NAD+ <=> 3-Methylbenzaldehyde + NADH + H+ (R05347, EC 1.1.1.90). Catalysed by aryl-alcohol dehydrogenase: adhB.
* 2-(1,2-Epoxy-1,2-dihydrophenyl)acetyl-CoA <=> 2-Oxepin-2(3H)-ylideneacetyl-CoA (R09837, EC 5.3.3.18). Catalysed by 2-(1,2-epoxy-1,2-dihydrophenyl)acetyl-CoA isomerase: AS9A_3078, AS9A_4455.
* 3-Oxo-5,6-dehydrosuberyl-CoA <=> 5-Carboxy-2-pentenoyl-CoA. 3-Oxo-5,6-dehydrosuberyl-CoA + CoA <=> 5-Carboxy-2-pentenoyl-CoA + Acetyl-CoA (R09839, EC 2.3.1.223). Catalysed by 2-(1,2-epoxy-1,2-dihydrophenyl)acetyl-CoA isomerase: AS9A_3078, AS9A_4455.
* 5-Carboxy-2-pentenoyl-CoA <=> (3S)-3-Hydroxyadipyl-CoA. 5-Carboxy-2-pentenoyl-CoA + H2O <=> (3S)-3-Hydroxyadipyl-CoA (R06942, EC 4.2.1.17). Catalysed by enoyl-CoA hydratase: AS9A_2603, AS9A_3231; 3-hydroxyacyl-CoA dehydrogenase / enoyl-CoA hydratase / 3-hydroxybutyryl-CoA epimerase: fadB, fadB2.
* (3S)-3-Hydroxyadipyl-CoA <=> 3-Oxoadipyl-CoA. (3S)-3-Hydroxyadipyl-CoA + NAD+ <=> 3-Oxoadipyl-CoA + NADH + H+ (R06941, EC 1.1.1.157, 1.1.1.35). Catalysed by 3-hydroxybutyryl-CoA dehydrogenase: AS9A_0606, AS9A_4312; 3-hydroxyacyl-CoA dehydrogenase / enoyl-CoA hydratase / 3-hydroxybutyryl-CoA epimerase: fadB, fadB2.
* 3-Oxoadipyl-CoA <=> Succinyl-CoA. Succinyl-CoA + Acetyl-CoA <=> CoA + 3-Oxoadipyl-CoA (R00829, EC 2.3.1.16). Catalysed by acetyl-CoA acyltransferase: AS9A_0948, AS9A_0964, AS9A_2201, AS9A_0934, AS9A_4001.
* 3,4-Dihydroxy-L-phenylalanine <=> 4,5-seco-Dopa. 3,4-Dihydroxy-L-phenylalanine + Oxygen <=> 4,5-seco-Dopa (R08836, EC 1.13.11.-). Catalysed by 4,5-DOPA dioxygenase extradiol: AS9A_2690.
* L-Tryptophan <=> L-Formylkynurenine. L-Tryptophan + Oxygen <=> L-Formylkynurenine (R00678, EC 1.13.11.52). Catalysed by indoleamine 2,3-dioxygenase: AS9A_2778.
* Pyruvate <=> L-Alanine. L-Alanine + 2-Oxoglutarate <=> Pyruvate + L-Glutamate (R00258, EC 2.6.1.2). Catalysed by alanine-synthesizing transaminase: AS9A_4094.
* (6Z,9Z,12Z,15Z,18Z,21Z)-Tetracosahexaenoyl-CoA => (2E,6Z,9Z,12Z,15Z,18Z,21Z)-Tetracosaheptaenoyl-CoA. (6Z,9Z,12Z,15Z,18Z,21Z)-Tetracosahexaenoyl-CoA + Oxygen <=> (2E,6Z,9Z,12Z,15Z,18Z,21Z)-Tetracosaheptaenoyl-CoA + Hydrogen peroxide (R07934, EC 1.3.3.6). Catalysed by acyl-CoA oxidase: AS9A_0357.
* (6Z,9Z,12Z,15Z,18Z)-Tetracosapentaenoyl-CoA => (2E,6Z,9Z,12Z,15Z,18Z)-Tetracosahexaenoyl-CoA. (6Z,9Z,12Z,15Z,18Z)-Tetracosapentaenoyl-CoA + Oxygen <=> (2E,6Z,9Z,12Z,15Z,18Z)-Tetracosahexaenoyl-CoA + Hydrogen peroxide (R07950, EC 1.3.3.6). Catalysed by acyl-CoA oxidase: AS9A_0357.
* Anthraniloyl-CoA <=> 2-Methylquinolin-4-ol. Anthraniloyl-CoA + 2 Malonyl-CoA <=> 2-Methylquinolin-4-ol + 3 CO2 + 3 CoA (R12049, EC 2.3.1.-). Catalysed by acyl carrier protein: AS9A_1224, AS9A_2730.
* Indoleglycerol phosphate <=> Indole. Indoleglycerol phosphate <=> Indole + D-Glyceraldehyde 3-phosphate (R02340, EC 4.2.1.20). Catalysed by tryptophan synthase alpha chain: trpA; tryptophan synthase beta chain: AS9A_1456.
* Acetate <=> Acetyl-CoA. ATP + Acetate + CoA <=> AMP + Diphosphate + Acetyl-CoA (R00235, EC 6.2.1.1). Catalysed by acetyl-CoA synthetase: acsA (AS9A_0275), AS9A_3036.
* 5,10-Methylenetetrahydrofolate <=> 5-Methyltetrahydrofolate. 5-Methyltetrahydrofolate + NAD+ <=> 5,10-Methylenetetrahydrofolate + NADH + H+ (R07168, EC 1.5.1.54). Catalysed by methylenetetrahydrofolate reductase (NADH): AS9A_0973, AS9A_1308.
* 2-Oxo-3-hydroxy-4-phosphobutanoate <=> O-Phospho-4-hydroxy-L-threonine. O-Phospho-4-hydroxy-L-threonine + 2-Oxoglutarate <=> 2-Oxo-3-hydroxy-4-phosphobutanoate + L-Glutamate (R05085, EC 2.6.1.52). Catalysed by phosphoserine aminotransferase: serC.
* Pyridoxine phosphate <=> Pyridoxal phosphate. Pyridoxine phosphate + Oxygen <=> Hydrogen peroxide + Pyridoxal phosphate (R00278, EC 1.4.3.5). Catalysed by pyridoxamine 5'-phosphate oxidase: AS9A_0853.
* L-4-Hydroxyphenylglycine + L-Arginine + L-Serine <=> Nocardicin G. 5 ATP + 3 L-4-Hydroxyphenylglycine + L-Arginine + L-Serine + H2O <=> 5 AMP + 5 Diphosphate + Nocardicin G + L-4-Hydroxyphenylglycyl-L-arginine (R10880). Catalysed by MbtH protein: AS9A_0661.
* O-Phospho-L-serine <=> N-[(2S)-2-Amino-2-carboxyethyl]-L-glutamate. O-Phospho-L-serine + L-Glutamate <=> N-[(2S)-2-Amino-2-carboxyethyl]-L-glutamate + Orthophosphate (R11705, EC 2.5.1.140). Catalysed by N-(2-amino-2-carboxyethyl)-L-glutamate synthase: AS9A_4165.
* Thiamin monophosphate <=> Thiamine. Thiamin monophosphate + H2O <=> Thiamine + Orthophosphate (R02135, EC 3.1.3.100). Catalysed by ribosome biogenesis GTPase / thiamine phosphate phosphatase: AS9A_0820, AS9A_3781.
* 2-trans,6-trans-Farnesal <=> Farnesoic acid. 2-trans,6-trans-Farnesal + NAD+ + H2O <=> Farnesoic acid + NADH + H+ (R08146, EC 1.2.1.3). Catalysed by aldehyde dehydrogenase (NAD+): AS9A_0791, AS9A_0993, AS9A_2267.
* 3-Ureidopropionate <=> beta-Alanine. 3-Ureidopropionate + H2O <=> beta-Alanine + CO2 + Ammonia (R00905, EC 3.5.1.6). Catalysed by beta-ureidopropionase: AS9A_2236.
* (R)-3-Ureidoisobutyrate <=> (R)-3-Amino-2-methylpropanoate. (R)-3-Ureidoisobutyrate + H2O <=> (R)-3-Amino-2-methylpropanoate + CO2 + Ammonia (R04666, EC 3.5.1.6). Catalysed by beta-ureidopropionase: AS9A_2236.
* Maleic acid <=> Fumarate (R01087, EC 5.2.1.1). Catalysed by maleate isomerase: AS9A_3597.
* L-Threonine <=> 2-Oxobutanoate. L-Threonine <=> 2-Oxobutanoate + Ammonia (R00996, EC 4.3.1.19). Catalysed by threonine dehydratase: ilvA.
* Ammonia <=> L-Glutamine. ATP + L-Glutamate + Ammonia <=> ADP + Orthophosphate + L-Glutamine (R00253, EC 6.3.1.2). Catalysed by glutamine synthetase: glnA (AS9A_1253), AS9A_1256.
* Propanoyl-CoA <=> Propenoyl-CoA. Propanoyl-CoA + Oxygen <=> Propenoyl-CoA + Hydrogen peroxide (R12356, EC 1.3.3.6). Catalysed by acyl-CoA oxidase: AS9A_0357.
* 3-Oxopropanoate <=> Acetyl-CoA. 3-Oxopropanoate + CoA + NAD+ <=> Acetyl-CoA + CO2 + NADH + H+ (R00705, EC 1.2.1.18, 1.2.1.27). Catalysed by malonate-semialdehyde dehydrogenase (acetylating) / methylmalonate-semialdehyde dehydrogenase: mmsA (AS9A_2661), AS9A_3973.
* 3-Oxopropanoate <=> Acetyl-CoA. 3-Oxopropanoate + CoA + NADP+ <=> Acetyl-CoA + CO2 + NADPH + H+ (R00706, EC 1.2.1.18). Catalysed by malonate-semialdehyde dehydrogenase (acetylating) / methylmalonate-semialdehyde dehydrogenase: mmsA, AS9A_3973.
* O-Phospho-L-homoserine <=> L-Threonine. O-Phospho-L-homoserine + H2O <=> L-Threonine + Orthophosphate (R01466, EC 4.2.3.1). Catalysed by threonine synthase: thrC (AS9A_3270).
* N-Acylsphingosine <=> Sphingosine. N-Acylsphingosine + H2O <=> Fatty acid + Sphingosine (R01494, EC 3.5.1.23). Catalysed by neutral ceramidase: AS9A_2567.
* L-Ribulose 5-phosphate <=> D-Xylulose 5-phosphate (R05850, EC 5.1.3.4). Catalysed by L-ribulose-5-phosphate 4-epimerase: AS9A_2232.
* Acetyl-CoA <=> Acetyl-[acyl-carrier protein]. Acetyl-CoA + Acyl-carrier protein <=> CoA + Acetyl-[acyl-carrier protein] (R01624, EC 2.3.1.-). Catalysed by fatty acid synthase, bacteria type: AS9A_3620.
* 3-Aminopropanal <=> beta-Alanine. 3-Aminopropanal + NAD+ + H2O <=> beta-Alanine + NADH + H+ (R00904, EC 1.2.1.3). Catalysed by aldehyde dehydrogenase (NAD+): AS9A_0791, AS9A_0993, AS9A_2267.
* 8-Amino-7-(carboxyamino)nonanoate <=> Dethiobiotin. 8-Amino-7-(carboxyamino)nonanoate + ATP <=> Dethiobiotin + ADP + Orthophosphate (R12934, EC 6.3.3.3). Catalysed by dethiobiotin synthetase: bioD.
* 1D-myo-Inositol 3-phosphate <=> myo-Inositol. 1D-myo-Inositol 3-phosphate + H2O <=> myo-Inositol + Orthophosphate (R01187, EC 3.1.3.25). Catalysed by myo-inositol-1(or 4)-monophosphatase: AS9A_1445, suhB (AS9A_1766).
* D-Galactose <=> alpha-D-Galactose (R10619, EC 5.1.3.3). Catalysed by aldose 1-epimerase: AS9A_2230.
* sn-Glycerol 3-phosphate <=> 1-Acyl-sn-glycerol 3-phosphate. sn-Glycerol 3-phosphate + Acyl-CoA <=> 1-Acyl-sn-glycerol 3-phosphate + CoA (R00851, EC 2.3.1.15). Catalysed by glycerol-3-phosphate O-acyltransferase: plsB (AS9A_4065).
* 1-Acyl-sn-glycerol 3-phosphate <=> Phosphatidate. Phosphatidate + CoA <=> 1-Acyl-sn-glycerol 3-phosphate + Acyl-CoA (R02241, EC 2.3.1.51). Catalysed by 1-acyl-sn-glycerol-3-phosphate acyltransferase: AS9A_1298, AS9A_2713.
* 1,2-Diacyl-sn-glycerol <=> Triacylglycerol. Triacylglycerol + CoA <=> 1,2-Diacyl-sn-glycerol + Acyl-CoA (R02251, EC 2.3.1.20). Catalysed by wax synthase / diacylglycerol O-acyltransferase: AS9A_0241, AS9A_0458, AS9A_0787, AS9A_0903, AS9A_1100, atfA2 (AS9A_2213), AS9A_2228, AS9A_2262, AS9A_2342, AS9A_2381, AS9A_2689, AS9A_2726, AS9A_2921, AS9A_2950, AS9A_3785, AS9A_4174; diacylglycerol O-acyltransferase / trehalose O-mycolyltransferase / mycolyltransferase Ag85: AS9A_0103, AS9A_2084.
* 2,5-Dioxopentanoate <=> 2-Oxoglutarate. 2,5-Dioxopentanoate + NADP+ + H2O <=> 2-Oxoglutarate + NADPH + H+ (R00264, EC 1.2.1.3). Catalysed by aldehyde dehydrogenase (NAD+): AS9A_0791, AS9A_0993, AS9A_2267.
* (S)-1-Pyrroline-5-carboxylate <=> L-Proline. L-Proline + NAD+ <=> (S)-1-Pyrroline-5-carboxylate + NADH + H+ (R01248, EC 1.5.1.2). Catalysed by pyrroline-5-carboxylate reductase: proC.
* delta-Carotene <=> alpha-Carotene (R06962, EC 5.5.1.19). Catalysed by lycopene beta-cyclase: crtL.
* Prephenate <=> 3-(4-Hydroxyphenyl)pyruvate. Prephenate + NAD+ <=> 3-(4-Hydroxyphenyl)pyruvate + CO2 + NADH + H+ (R01728, EC 1.3.1.12). Catalysed by prephenate dehydrogenase: AS9A_0194.
* 1-Acylglycerol <=> Glycerol. 1-Acylglycerol + H2O <=> Glycerol + Fatty acid (R01351, EC 3.1.1.23). Catalysed by acylglycerol lipase: AS9A_4148.
* Benzyl alcohol <=> Benzaldehyde. Benzyl alcohol + NAD+ <=> Benzaldehyde + NADH + H+ (R01763, EC 1.1.1.90). Catalysed by aryl-alcohol dehydrogenase: adhB.
* L-Arogenate <=> L-Phenylalanine. L-Arogenate <=> L-Phenylalanine + H2O + CO2 (R00691, EC 4.2.1.51). Catalysed by prephenate dehydratase: AS9A_0084.
* O-Acetyl-L-serine + Hydrogen sulfide <=> L-Cysteine. O-Acetyl-L-serine + Hydrogen sulfide <=> L-Cysteine + Acetate (R00897, EC 2.5.1.47). Catalysed by cysteine synthase: AS9A_0369.
* Nitrite <=> Ammonia. Ammonia + 3 NADP+ + 2 H2O <=> Nitrite + 3 NADPH + 3 H+ (R00789, EC 1.7.1.4). Catalysed by nitrite reductase [NAD(P)H] small subunit: nasE; nitrite reductase [NAD(P)H] large subunit: nasD.
* D-Arginine <=> 5-Guanidino-2-oxopentanoate. D-Arginine + Acceptor + H2O <=> 5-Guanidino-2-oxopentanoate + Ammonia + Reduced acceptor (R11018, EC 1.4.99.6). Catalysed by D-arginine dehydrogenase: AS9A_1478.
* Hexadecanoic acid <=> Palmitoyl-CoA. ATP + Hexadecanoic acid + CoA <=> AMP + Palmitoyl-CoA + Diphosphate (R01280, EC 6.2.1.3). Catalysed by long-chain-fatty-acid---CoA ligase: AS9A_0774, AS9A_1292, AS9A_2193, AS9A_2382, AS9A_2862, fadD1 (AS9A_3171), AS9A_3933, AS9A_3957, AS9A_4457.
* Ubiquinone + NADH + H+ => Ubiquinol + NAD+. Ubiquinone + NADH + H+ + 4 H+ <=> Ubiquinol + NAD+ + 4 H+ (R11945, EC 7.1.1.2). Catalysed by NADH-quinone oxidoreductase subunit A: nuoA (AS9A_4426); NADH-quinone oxidoreductase subunit B: AS9A_4427; NADH-quinone oxidoreductase subunit C: nuoC (AS9A_4428); NADH-quinone oxidoreductase subunit D: nuoD (AS9A_4429); NADH-quinone oxidoreductase subunit E: AS9A_4430; NADH-quinone oxidoreductase subunit F: nuoF (AS9A_4431); NADH-quinone oxidoreductase subunit G: AS9A_4432; NADH-quinone oxidoreductase subunit H: AS9A_4433; NADH-quinone oxidoreductase subunit I: AS9A_4434; NADH-quinone oxidoreductase subunit J: AS9A_4435; NADH-quinone oxidoreductase subunit K: nuoK (AS9A_4436); NADH-quinone oxidoreductase subunit L: nuoL (AS9A_4437); NADH-quinone oxidoreductase subunit M: AS9A_4438; NADH-quinone oxidoreductase subunit N: nuoN (AS9A_4439).
* D-Ribose 5-phosphate <=> 5-Phospho-alpha-D-ribose 1-diphosphate. ATP + D-Ribose 5-phosphate <=> AMP + 5-Phospho-alpha-D-ribose 1-diphosphate (R01049, EC 2.7.6.1). Catalysed by ribose-phosphate pyrophosphokinase: AS9A_3485.
* D-Ribose 5-phosphate + D-Glyceraldehyde 3-phosphate + L-Glutamine <=> Pyridoxal phosphate. D-Ribose 5-phosphate + D-Glyceraldehyde 3-phosphate + L-Glutamine <=> Pyridoxal phosphate + L-Glutamate + 3 H2O + Orthophosphate (R10089, EC 4.3.3.6). Catalysed by pyridoxal 5'-phosphate synthase pdxS subunit: AS9A_1810; pyridoxal 5'-phosphate synthase pdxT subunit: AS9A_1812.
* 2-Oxoadipate <=> Glutaryl-CoA. 2-Oxoadipate + CoA + NAD+ <=> Glutaryl-CoA + CO2 + NADH + H+ (R01933, EC 1.2.1.-). Catalysed by dihydrolipoyl dehydrogenase: dldH1, dldH2.
* Malonyl-[acyl-carrier protein] + Hexadecanoyl-[acp] <=> 3-Oxostearoyl-[acp]. Hexadecanoyl-[acp] + Malonyl-[acyl-carrier protein] <=> 3-Oxostearoyl-[acp] + Acyl-carrier protein + CO2 (R07762, EC 2.3.1.-). Catalysed by fatty acid synthase, bacteria type: AS9A_3620.
* 3-Oxostearoyl-[acp] <=> (3R)-3-Hydroxyoctadecanoyl-[acyl-carrier protein]. 3-Oxostearoyl-[acp] + NADPH + H+ <=> (3R)-3-Hydroxyoctadecanoyl-[acyl-carrier protein] + NADP+ (R07763, EC 1.1.1.100, 2.3.1.-). Catalysed by 3-oxoacyl-[acyl-carrier protein] reductase: AS9A_0775, AS9A_0946, AS9A_1723, AS9A_2421, AS9A_4112; fatty acid synthase, bacteria type: AS9A_3620.
* (3R)-3-Hydroxyoctadecanoyl-[acyl-carrier protein] <=> (2E)-Octadecenoyl-[acp]. (3R)-3-Hydroxyoctadecanoyl-[acyl-carrier protein] <=> (2E)-Octadecenoyl-[acp] + H2O (R07764, EC 2.3.1.-). Catalysed by fatty acid synthase, bacteria type: AS9A_3620.
* (2E)-Octadecenoyl-[acp] <=> Octadecanoyl-[acyl-carrier protein]. (2E)-Octadecenoyl-[acp] + NADH + H+ <=> Octadecanoyl-[acyl-carrier protein] + NAD+ (R07765, EC 2.3.1.-). Catalysed by fatty acid synthase, bacteria type: AS9A_3620.
* Retinol <=> Retinal. Retinol + NAD+ <=> Retinal + NADH + H+ (R02124, EC 1.1.1.1). Catalysed by alcohol dehydrogenase, propanol-preferring: AS9A_2114, AS9A_3652.
* CoA <=> Acyl-carrier protein. CoA + Apo-[acyl-carrier protein] <=> Adenosine 3',5'-bisphosphate + Acyl-carrier protein (R01625, EC 2.7.8.7). Catalysed by holo-[acyl-carrier protein] synthase: acpS (AS9A_3619); enterobactin synthetase component D / holo-[acyl-carrier protein] synthase: AS9A_1630.
* Acyl-carrier protein <=> Pantetheine 4'-phosphate. Acyl-carrier protein + H2O <=> Pantetheine 4'-phosphate + Apo-[acyl-carrier protein] (R01623, EC 3.1.4.14). Catalysed by [acyl-carrier-protein] phosphodiesterase: AS9A_1629.
* Pantetheine 4'-phosphate <=> Dephospho-CoA. Dephospho-CoA + H2O <=> Pantetheine 4'-phosphate + AMP (R03036, EC 3.6.1.9). Catalysed by nucleoside triphosphate diphosphatase: AS9A_3477.
* Hexadecanoyl-[acp] <=> Palmitoyl-CoA. Hexadecanoyl-[acp] + CoA <=> Palmitoyl-CoA + Acyl-carrier protein (R10700, EC 2.3.1.-). Catalysed by fatty acid synthase, bacteria type: AS9A_3620.
* Acetoacetyl-CoA <=> Acetoacetate. Succinyl-CoA + Acetoacetate <=> Succinate + Acetoacetyl-CoA (R00410, EC 2.8.3.5). Catalysed by 3-oxoacid CoA-transferase subunit A: AS9A_2768; 3-oxoacid CoA-transferase subunit B: pcaJ2 (AS9A_2767).
* Acetoacetyl-CoA <=> Acetoacetate. ATP + Acetoacetate + CoA <=> AMP + Diphosphate + Acetoacetyl-CoA (R01357, EC 6.2.1.16). Catalysed by acetoacetyl-CoA synthetase: AS9A_4348.
* Acetoacetyl-CoA <=> (S)-3-Hydroxybutanoyl-CoA. (S)-3-Hydroxybutanoyl-CoA + NADP+ <=> Acetoacetyl-CoA + NADPH + H+ (R01976, EC 1.1.1.157). Catalysed by 3-hydroxybutyryl-CoA dehydrogenase: AS9A_0606, AS9A_4312.
* (S)-3-Hydroxybutanoyl-CoA <=> (R)-3-Hydroxybutanoyl-CoA (R03276, EC 5.1.2.3). Catalysed by 3-hydroxyacyl-CoA dehydrogenase / enoyl-CoA hydratase / 3-hydroxybutyryl-CoA epimerase: fadB, fadB2.
* (R)-3-Hydroxybutanoyl-CoA <=> Poly-beta-hydroxybutyrate. n (R)-3-Hydroxybutanoyl-CoA <=> Poly-beta-hydroxybutyrate + n CoA (R04254, EC 2.3.1.304). Catalysed by poly[(R)-3-hydroxyalkanoate] polymerase subunit PhaC: AS9A_2983, AS9A_3172, AS9A_3934.
* 3-Oxopropanoate <=> beta-Alanine. beta-Alanine + 2-Oxoglutarate <=> 3-Oxopropanoate + L-Glutamate (R00908, EC 2.6.1.19). Catalysed by 4-aminobutyrate aminotransferase: AS9A_3014, gabT2; 4-aminobutyrate aminotransferase / (S)-3-amino-2-methylpropionate transaminase / 5-aminovalerate transaminase: gabT3, gabT.
* Propanoyl-CoA <=> Propanoyl phosphate. Propanoyl-CoA + Orthophosphate <=> Propanoyl phosphate + CoA (R00921, EC 2.3.1.8). Catalysed by phosphate acetyltransferase: AS9A_0530.
* Propanoyl-CoA <=> 2-Methylacetoacetyl-CoA. Propanoyl-CoA + Acetyl-CoA <=> CoA + 2-Methylacetoacetyl-CoA (R00927, EC 2.3.1.16). Catalysed by acetyl-CoA acyltransferase: AS9A_0948, AS9A_0964, AS9A_2201, AS9A_0934, AS9A_4001.
* 2,5-Dichloro-4-oxohex-2-enedioate <=> 2,5-Dichloro-carboxymethylenebut-2-en-4-olide. 2,5-Dichloro-carboxymethylenebut-2-en-4-olide + H2O <=> 2,5-Dichloro-4-oxohex-2-enedioate (R06835, EC 3.1.1.45). Catalysed by carboxymethylenebutenolidase: AS9A_0180, AS9A_0666, AS9A_1739.
* Fumarate <=> L-Aspartate. L-Aspartate <=> Fumarate + Ammonia (R00490, EC 4.3.1.1). Catalysed by aspartate ammonia-lyase: aspA (AS9A_3004).
* L-Glutamate <=> L-Glutamine. L-Glutamine + H2O <=> L-Glutamate + Ammonia (R00256, EC 3.5.1.2, 6.3.5.5). Catalysed by glutaminase: AS9A_3038, AS9A_4502; carbamoyl-phosphate synthase large subunit: carB; carbamoyl-phosphate synthase small subunit: carA; phosphoribosylformylglycinamidine synthase subunit PurQ / glutaminase: purQ.
* L-Glutamate <=> D-Glutamate (R00260, EC 5.1.1.3). Catalysed by glutamate racemase: AS9A_3627.
* 2-Oxoglutarate <=> L-Glutamate. 2 L-Glutamate + NADP+ <=> L-Glutamine + 2-Oxoglutarate + NADPH + H+ (R00114, EC 1.4.1.13). Catalysed by glutamate synthase (NADPH) large chain: AS9A_0038, AS9A_1460; glutamate synthase (NADPH) small chain: gltB1, AS9A_1461.
* L-Glutamate <=> (S)-1-Pyrroline-5-carboxylate. (S)-1-Pyrroline-5-carboxylate + NAD+ + 2 H2O <=> L-Glutamate + NADH + H+ (R00707, EC 1.2.1.88). Catalysed by 1-pyrroline-5-carboxylate dehydrogenase: rocA1; RHH-type transcriptional regulator, proline utilization regulon repressor / proline dehydrogenase / delta 1-pyrroline-5-carboxylate dehydrogenase: putA.
* 2-Oxoglutarate <=> L-Glutamate. L-Glutamate + NAD+ + H2O <=> 2-Oxoglutarate + Ammonia + NADH + H+ (R00243, EC 1.4.1.2). Catalysed by glutamate dehydrogenase: AS9A_1062, gudB (AS9A_3017).
* L-erythro-4-Hydroxyglutamate <=> L-1-Pyrroline-3-hydroxy-5-carboxylate. L-1-Pyrroline-3-hydroxy-5-carboxylate + NAD+ + 2 H2O <=> L-erythro-4-Hydroxyglutamate + NADH + H+ (R04444, EC 1.2.1.88). Catalysed by 1-pyrroline-5-carboxylate dehydrogenase: rocA1; RHH-type transcriptional regulator, proline utilization regulon repressor / proline dehydrogenase / delta 1-pyrroline-5-carboxylate dehydrogenase: putA.
* L-erythro-4-Hydroxyglutamate <=> L-1-Pyrroline-3-hydroxy-5-carboxylate. L-1-Pyrroline-3-hydroxy-5-carboxylate + NADP+ + 2 H2O <=> L-erythro-4-Hydroxyglutamate + NADPH + H+ (R04445, EC 1.2.1.88). Catalysed by 1-pyrroline-5-carboxylate dehydrogenase: rocA1; RHH-type transcriptional regulator, proline utilization regulon repressor / proline dehydrogenase / delta 1-pyrroline-5-carboxylate dehydrogenase: putA.
* L-erythro-4-Hydroxyglutamate <=> L-4-Hydroxyglutamate semialdehyde. L-erythro-4-Hydroxyglutamate + NADH + H+ <=> L-4-Hydroxyglutamate semialdehyde + NAD+ + H2O (R05051, EC 1.2.1.88). Catalysed by 1-pyrroline-5-carboxylate dehydrogenase: rocA1; RHH-type transcriptional regulator, proline utilization regulon repressor / proline dehydrogenase / delta 1-pyrroline-5-carboxylate dehydrogenase: putA.
* Glyoxylate <=> Glycolate. Glycolate + Acceptor <=> Glyoxylate + Reduced acceptor (R00476, EC 1.1.99.14). Catalysed by glycolate dehydrogenase FAD-linked subunit: AS9A_2150, AS9A_3435.
* Hydroxypyruvate <=> 2-Hydroxy-3-oxopropanoate (R01394, EC 5.3.1.22). Catalysed by hydroxypyruvate isomerase: AS9A_0736, AS9A_2428.
* L-Threonine <=> L-2-Amino-3-oxobutanoic acid. L-Threonine + NAD+ <=> L-2-Amino-3-oxobutanoic acid + NADH + H+ (R01465, EC 1.1.1.103). Catalysed by threonine 3-dehydrogenase: AS9A_3682.
* (S)-Lactate <=> Acetate. (S)-Lactate + Oxygen <=> Acetate + CO2 + H2O (R00319, EC 1.13.12.4). Catalysed by lactate 2-monooxygenase: AS9A_0040.
* Acetate <=> Acetyl adenylate. ATP + Acetate <=> Diphosphate + Acetyl adenylate (R00316, EC 6.2.1.1). Catalysed by acetyl-CoA synthetase: acsA, AS9A_3036.
* Acetyl adenylate <=> Acetyl-CoA. Acetyl adenylate + CoA <=> AMP + Acetyl-CoA (R00236, EC 6.2.1.1). Catalysed by acetyl-CoA synthetase: acsA, AS9A_3036.
* Acetaldehyde <=> Acetate. Acetaldehyde + NAD+ + H2O <=> Acetate + NADH + H+ (R00710, EC 1.2.1.3). Catalysed by aldehyde dehydrogenase (NAD+): AS9A_0791, AS9A_0993, AS9A_2267.
* Acetaldehyde <=> Acetate. Acetaldehyde + NADP+ + H2O <=> Acetate + NADPH + H+ (R00711, EC 1.2.1.-). Catalysed by aldehyde dehydrogenase: AS9A_4238.
* Acetyl phosphate <=> Acetate. Acetyl phosphate + H2O <=> Acetate + Orthophosphate (R00317, EC 3.6.1.7). Catalysed by acylphosphatase: AS9A_3146.
* Pyruvate <=> (S)-Lactate. (S)-Lactate + NAD+ <=> Pyruvate + NADH + H+ (R00703, EC 1.1.1.27). Catalysed by L-lactate dehydrogenase: AS9A_4522.
* Pyruvate <=> L-Cysteine. L-Cysteine + H2O <=> Hydrogen sulfide + Pyruvate + Ammonia (R00782, EC 4.4.1.13, 4.4.1.28). Catalysed by cysteine-S-conjugate beta-lyase: AS9A_3045; L-cysteine desulfidase: AS9A_0369.
* L-Cystine <=> Thiocysteine. L-Cystine + H2O <=> Pyruvate + Ammonia + Thiocysteine (R02408, EC 4.4.1.13). Catalysed by cysteine-S-conjugate beta-lyase: AS9A_3045.
* D-Alanine <=> D-Alanyl-D-alanine. ATP + 2 D-Alanine <=> ADP + Orthophosphate + D-Alanyl-D-alanine (R01150, EC 6.3.2.4). Catalysed by D-alanine-D-alanine ligase: AS9A_3178.
* Pyruvate <=> Mercaptopyruvate. Mercaptopyruvate + Thioredoxin <=> Hydrogen sulfide + Pyruvate + Thioredoxin disulfide (R03105, EC 2.8.1.2). Catalysed by thiosulfate/3-mercaptopyruvate sulfurtransferase: AS9A_0742, AS9A_3836.
* L-Cysteine + [Enzyme]-cysteine <=> [Enzyme]-S-sulfanylcysteine. [Enzyme]-cysteine + L-Cysteine <=> [Enzyme]-S-sulfanylcysteine + L-Alanine (R07460, EC 2.8.1.7). Catalysed by cysteine desulfurase: AS9A_2833, AS9A_3217.
* 3-Sulfino-L-alanine <=> Hypotaurine. 3-Sulfino-L-alanine <=> Hypotaurine + CO2 (R02466, EC 4.1.1.15). Catalysed by glutamate decarboxylase: AS9A_2484.
* Taurine <=> L-Cysteate. L-Cysteate <=> Taurine + CO2 (R01682, EC 4.1.1.15). Catalysed by glutamate decarboxylase: AS9A_2484.
* Phosphoenolpyruvate <=> Pyruvate. Nucleoside triphosphate + Pyruvate <=> NDP + Phosphoenolpyruvate (R02320, EC 2.7.1.40). Catalysed by pyruvate kinase: pyk.
* Phosphoenolpyruvate <=> Enolpyruvoyl-2-diphospho-5'-guanosine. Phosphoenolpyruvate + GTP <=> Enolpyruvoyl-2-diphospho-5'-guanosine + Diphosphate (R12646, EC 2.7.7.105). Catalysed by 2-phospho-L-lactate/phosphoenolpyruvate guanylyltransferase: AS9A_3180.

Name of this pathway: Metabolic pathways - Hoyosella subflava
KEGG pathway asd01100
